# Purine metabolism - Bifidobacterium adolescentis BBMN23
KEGG pathway bado00230
Organism: Bifidobacterium adolescentis BBMN23 (Prokaryotes > Bacteria > Actinomycetota > Bifidobacterium)
Genes are placed on KEGG's reference pathway by orthology. The organism may not use every step.
Only part of this genome's gene assignments is listed here.
Class: Metabolism > Nucleotide metabolism

De novo purine biosynthesis, PRPP + glutamine => IMP (module M00048, complete in this genome)
(1) 5-Phospho-alpha-D-ribose 1-diphosphate + L-Glutamine => 5-Phosphoribosylamine. 5-Phosphoribosylamine + Diphosphate + L-Glutamate <=> L-Glutamine + 5-Phospho-alpha-D-ribose 1-diphosphate + H2O (R01072, EC 2.4.2.14). Catalysed by amidophosphoribosyltransferase: BBMN23_0563.
(2) 5-Phosphoribosylamine => 5'-Phosphoribosylglycinamide. ATP + 5-Phosphoribosylamine + Glycine <=> ADP + Orthophosphate + 5'-Phosphoribosylglycinamide (R04144, EC 6.3.4.13). Catalysed by phosphoribosylamine---glycine ligase: BBMN23_0561.
(3) 5'-Phosphoribosylglycinamide => 5'-Phosphoribosyl-N-formylglycinamide. Formate + ATP + 5'-Phosphoribosylglycinamide <=> ADP + Orthophosphate + 5'-Phosphoribosyl-N-formylglycinamide (R06974, EC 6.3.1.21). Catalysed by phosphoribosylglycinamide formyltransferase 2: BBMN23_0568.
(4) 5'-Phosphoribosyl-N-formylglycinamide => 2-(Formamido)-N1-(5'-phosphoribosyl)acetamidine. ATP + 5'-Phosphoribosyl-N-formylglycinamide + L-Glutamine + H2O <=> ADP + Orthophosphate + 2-(Formamido)-N1-(5'-phosphoribosyl)acetamidine + L-Glutamate (R04463, EC 6.3.5.3). Catalysed by phosphoribosylformylglycinamidine synthase: BBMN23_0566.
(5) 2-(Formamido)-N1-(5'-phosphoribosyl)acetamidine => Aminoimidazole ribotide. ATP + 2-(Formamido)-N1-(5'-phosphoribosyl)acetamidine <=> ADP + Orthophosphate + Aminoimidazole ribotide (R04208, EC 6.3.3.1). Catalysed by phosphoribosylformylglycinamidine cyclo-ligase: BBMN23_0562.
(6) Aminoimidazole ribotide => 5-Carboxyamino-1-(5-phospho-D-ribosyl)imidazole. ATP + Aminoimidazole ribotide + HCO3- <=> ADP + Orthophosphate + 5-Carboxyamino-1-(5-phospho-D-ribosyl)imidazole (R07404, EC 6.3.4.18). Catalysed by 5-(carboxyamino)imidazole ribonucleotide synthase: BBMN23_0557.
(7) 5-Carboxyamino-1-(5-phospho-D-ribosyl)imidazole <=> 1-(5-Phospho-D-ribosyl)-5-amino-4-imidazolecarboxylate (R07405, EC 5.4.99.18). Catalysed by 5-(carboxyamino)imidazole ribonucleotide mutase: BBMN23_0556.
(8) 1-(5-Phospho-D-ribosyl)-5-amino-4-imidazolecarboxylate <=> 1-(5'-Phosphoribosyl)-5-amino-4-(N-succinocarboxamide)-imidazole. ATP + 1-(5-Phospho-D-ribosyl)-5-amino-4-imidazolecarboxylate + L-Aspartate <=> ADP + Orthophosphate + 1-(5'-Phosphoribosyl)-5-amino-4-(N-succinocarboxamide)-imidazole (R04591, EC 6.3.2.6). Catalysed by phosphoribosylaminoimidazole-succinocarboxamide synthase: BBMN23_0567.
(9) 1-(5'-Phosphoribosyl)-5-amino-4-(N-succinocarboxamide)-imidazole <=> 1-(5'-Phosphoribosyl)-5-amino-4-imidazolecarboxamide. 1-(5'-Phosphoribosyl)-5-amino-4-(N-succinocarboxamide)-imidazole <=> Fumarate + 1-(5'-Phosphoribosyl)-5-amino-4-imidazolecarboxamide (R04559, EC 4.3.2.2). Catalysed by adenylosuccinate lyase: BBMN23_0600.
(10) 1-(5'-Phosphoribosyl)-5-amino-4-imidazolecarboxamide => 1-(5'-Phosphoribosyl)-5-formamido-4-imidazolecarboxamide. 10-Formyltetrahydrofolate + 1-(5'-Phosphoribosyl)-5-amino-4-imidazolecarboxamide <=> Tetrahydrofolate + 1-(5'-Phosphoribosyl)-5-formamido-4-imidazolecarboxamide (R04560, EC 2.1.2.3). Catalysed by phosphoribosylaminoimidazolecarboxamide formyltransferase / IMP cyclohydrolase: BBMN23_0938.
(11) 1-(5'-Phosphoribosyl)-5-formamido-4-imidazolecarboxamide <=> IMP. IMP + H2O <=> 1-(5'-Phosphoribosyl)-5-formamido-4-imidazolecarboxamide (R01127, EC 3.5.4.10). Catalysed by phosphoribosylaminoimidazolecarboxamide formyltransferase / IMP cyclohydrolase: BBMN23_0938.

Guanine ribonucleotide biosynthesis, IMP => GDP,GTP (module M00050, partly present)
(1) IMP => Xanthosine 5'-phosphate. IMP + NAD+ + H2O <=> Xanthosine 5'-phosphate + NADH + H+ (R01130, EC 1.1.1.205). Catalysed by IMP dehydrogenase: BBMN23_0489, BBMN23_0904.
(2) Xanthosine 5'-phosphate => GMP. ATP + Xanthosine 5'-phosphate + Ammonia <=> AMP + Diphosphate + GMP (R01230, EC 6.3.5.2). Catalysed by GMP synthase (glutamine-hydrolysing): BBMN23_0237, BBMN23_0805. Alternatively: ATP + Xanthosine 5'-phosphate + L-Glutamine + H2O <=> AMP + Diphosphate + GMP + L-Glutamate (R01231, EC 6.3.5.2). Catalysed by GMP synthase (glutamine-hydrolysing): BBMN23_0237, BBMN23_0805.
(3) GMP <=> GDP. ATP + GMP <=> ADP + GDP (R00332, EC 2.7.4.8). Catalysed by guanylate kinase: BBMN23_0582.
(4) GDP <=> GTP. Reaction R00330.

Adenine ribonucleotide biosynthesis, IMP => ADP,ATP (module M00049, partly present)
(1) IMP => N6-(1,2-Dicarboxyethyl)-AMP. GTP + IMP + L-Aspartate <=> GDP + Orthophosphate + N6-(1,2-Dicarboxyethyl)-AMP (R01135, EC 6.3.4.4). Catalysed by adenylosuccinate synthase: BBMN23_0058.
(2) N6-(1,2-Dicarboxyethyl)-AMP => AMP. N6-(1,2-Dicarboxyethyl)-AMP <=> Fumarate + AMP (R01083, EC 4.3.2.2). Catalysed by adenylosuccinate lyase: BBMN23_0600.
(3) AMP <=> ADP. ATP + AMP <=> 2 ADP (R00127, EC 2.7.4.3). Catalysed by adenylate kinase: BBMN23_0372.
(4) ADP <=> ATP. Reaction R00331.

Further reactions
- Adenosine => Inosine. Adenosine + H2O <=> Inosine + Ammonia (R01560, EC 3.5.4.4). Catalysed by purine-nucleoside/S-methyl-5'-thioadenosine phosphorylase / adenosine deaminase: BBMN23_0296.
- Inosine <=> Hypoxanthine. Inosine + Orthophosphate <=> Hypoxanthine + alpha-D-Ribose 1-phosphate (R01863, EC 2.4.2.1). Catalysed by purine-nucleoside/S-methyl-5'-thioadenosine phosphorylase / adenosine deaminase: BBMN23_0296.
- (S)-Allantoin <=> Allantoate. (S)-Allantoin + H2O <=> Allantoate (R02425, EC 3.5.2.5). Catalysed by allantoinase: BBMN23_1420.
- Guanosine <=> Guanine. Guanosine + Orthophosphate <=> Guanine + alpha-D-Ribose 1-phosphate (R02147, EC 2.4.2.1). Catalysed by purine-nucleoside/S-methyl-5'-thioadenosine phosphorylase / adenosine deaminase: BBMN23_0296.
- D-Ribose 5-phosphate => 5-Phospho-alpha-D-ribose 1-diphosphate. ATP + D-Ribose 5-phosphate <=> AMP + 5-Phospho-alpha-D-ribose 1-diphosphate (R01049, EC 2.7.6.1). Catalysed by ribose-phosphate pyrophosphokinase: BBMN23_1024, BBMN23_1637.
- 1-(5'-Phosphoribosyl)-5-amino-4-imidazolecarboxamide <=> 5-Amino-4-imidazolecarboxyamide. 1-(5'-Phosphoribosyl)-5-amino-4-imidazolecarboxamide + Diphosphate <=> 5-Amino-4-imidazolecarboxyamide + 5-Phospho-alpha-D-ribose 1-diphosphate (R04378, EC 2.4.2.7). Catalysed by adenine phosphoribosyltransferase: BBMN23_0934.
- Hypoxanthine => IMP. IMP + Diphosphate <=> Hypoxanthine + 5-Phospho-alpha-D-ribose 1-diphosphate (R01132, EC 2.4.2.8). Catalysed by hypoxanthine phosphoribosyltransferase: BBMN23_0439.
- dAMP <=> dADP. ATP + dAMP <=> ADP + dADP (R01547, EC 2.7.4.3). Catalysed by adenylate kinase: BBMN23_0372.
- AMP <=> Adenine. AMP + Diphosphate <=> Adenine + 5-Phospho-alpha-D-ribose 1-diphosphate (R00190, EC 2.4.2.7). Catalysed by adenine phosphoribosyltransferase: BBMN23_0934.
- Adenosine <=> Adenine. Adenosine + Orthophosphate <=> Adenine + alpha-D-Ribose 1-phosphate (R01561, EC 2.4.2.1). Catalysed by purine-nucleoside/S-methyl-5'-thioadenosine phosphorylase / adenosine deaminase: BBMN23_0296.
- Xanthine => Xanthosine 5'-phosphate. Xanthosine 5'-phosphate + Diphosphate <=> Xanthine + 5-Phospho-alpha-D-ribose 1-diphosphate (R02142, EC 2.4.2.22, 2.4.2.8). Catalysed by hypoxanthine phosphoribosyltransferase: BBMN23_0439; xanthine phosphoribosyltransferase: BBMN23_0813.
- ATP => dATP. ATP + Formate <=> dATP + CO2 + H2O (R11634, EC 1.1.98.6). Catalysed by ribonucleoside-triphosphate reductase (formate): BBMN23_1389.
- Guanine => GMP. GMP + Diphosphate <=> Guanine + 5-Phospho-alpha-D-ribose 1-diphosphate (R01229, EC 2.4.2.22, 2.4.2.8). Catalysed by hypoxanthine phosphoribosyltransferase: BBMN23_0439; xanthine phosphoribosyltransferase: BBMN23_0813.
- dGTP => dGMP. dGTP + H2O <=> dGMP + Diphosphate (R01855, EC 3.6.1.-). Catalysed by XTP/dITP diphosphohydrolase: BBMN23_0257.
- dGMP <=> dGDP. ATP + dGMP <=> ADP + dGDP (R02090, EC 2.7.4.8). Catalysed by guanylate kinase: BBMN23_0582.
- N6-Succino-2-amino-2'-deoxyadenylate => dZMP. N6-Succino-2-amino-2'-deoxyadenylate <=> dZMP + Fumarate (R12851, EC 4.3.2.2). Catalysed by adenylosuccinate lyase: BBMN23_0600.
- dZMP => dZDP. dZMP + ATP <=> dZDP + ADP (R12852, EC 2.7.4.8). Catalysed by guanylate kinase: BBMN23_0582.
- dGTP => Deoxyguanosine. dGTP + H2O <=> Deoxyguanosine + Triphosphate (R01856, EC 3.1.5.1). Catalysed by dGTPase: BBMN23_0536.
- GTP => Guanosine 3'-diphosphate 5'-triphosphate. ATP + GTP <=> AMP + Guanosine 3'-diphosphate 5'-triphosphate (R00429, EC 2.7.6.5). Catalysed by GTP diphosphokinase / guanosine-3',5'-bis(diphosphate) 3'-diphosphatase: BBMN23_1145; GTP pyrophosphokinase: BBMN23_1174, BBMN23_1477.
- Guanosine 3'-diphosphate 5'-triphosphate <=> Guanosine 3',5'-bis(diphosphate). Guanosine 3'-diphosphate 5'-triphosphate + H2O <=> Guanosine 3',5'-bis(diphosphate) + Orthophosphate (R03409, EC 3.6.1.11, 3.6.1.40). Catalysed by exopolyphosphatase / guanosine-5'-triphosphate,3'-diphosphate pyrophosphatase: BBMN23_0711.
- Guanosine 3',5'-bis(diphosphate) <=> GDP. Guanosine 3',5'-bis(diphosphate) + H2O <=> GDP + Diphosphate (R00336, EC 3.1.7.2). Catalysed by GTP diphosphokinase / guanosine-3',5'-bis(diphosphate) 3'-diphosphatase: BBMN23_1145.
- GTP => dGTP. GTP + Formate <=> dGTP + CO2 + H2O (R11633, EC 1.1.98.6). Catalysed by ribonucleoside-triphosphate reductase (formate): BBMN23_1389.
- ITP => IMP. ITP + H2O <=> IMP + Diphosphate (R00720, EC 3.6.1.66). Catalysed by XTP/dITP diphosphohydrolase: BBMN23_0257.
- ADP-ribose => D-Ribose 5-phosphate. ADP-ribose + H2O <=> AMP + D-Ribose 5-phosphate (R01054, EC 3.6.1.13, 3.6.1.-). Catalysed by ADP-ribose diphosphatase: BBMN23_0745.
- alpha-D-Ribose 1-phosphate <=> D-Ribose 5-phosphate (R01057, EC 5.4.2.2). Catalysed by phosphoglucomutase: BBMN23_0395.
- XTP => Xanthosine 5'-phosphate. XTP + H2O <=> Xanthosine 5'-phosphate + Diphosphate (R02720, EC 3.6.1.66). Catalysed by XTP/dITP diphosphohydrolase: BBMN23_0257.
- dITP => 2'-Deoxyinosine 5'-phosphate. dITP + H2O <=> 2'-Deoxyinosine 5'-phosphate + Diphosphate (R03531, EC 3.6.1.66). Catalysed by XTP/dITP diphosphohydrolase: BBMN23_0257.

Modules complete in this genome
- De novo purine biosynthesis, PRPP + glutamine => IMP (M00048)
- PRPP biosynthesis, ribose-5P => PRPP (M00005)
